One subsystem of AAA027D23 (celawson87/reverseEcology), a genome-scale metabolic model of an organism or community that the file does not name: 6 reactions and 1 gene.
The model file names no subsystems; reactions are grouped by the subsystem or pathway that their identifiers have in BiGG, VMH, KEGG or MetaCyc, so a group may be only a fragment of its pathway.

reaction | equation | compartment | EC | gene rule | PMID
(S)-3-Hydroxytetradecanoyl-CoA hydro-lyase | (S)-3-Hydroxytetradecanoyl-CoA ⇌ H2O + (2E)-Tetradecenoyl-CoA | cytosol | 4.2.1.17, 4.2.1.74 | AAA027D23_CDS_393 | -
(S)-Hydroxydecanoyl-CoA hydro-lyase | (S)-Hydroxydecanoyl-CoA ⇌ H2O + (2E)-Decenoyl-CoA | cytosol | 4.2.1.17, 4.2.1.74 | AAA027D23_CDS_393 | -
(S)-3-Hydroxydodecanoyl-CoA hydro-lyase | (S)-3-Hydroxydodecanoyl-CoA ⇌ H2O + (2E)-Dodecenoyl-CoA | cytosol | 4.2.1.17, 4.2.1.74 | AAA027D23_CDS_393 | -
(S)-Hydroxyhexanoyl-CoA hydro-lyase | (S)-Hydroxyhexanoyl-CoA ⇌ H2O + (2E)-Hexenoyl-CoA | cytosol | 4.2.1.-, 4.2.1.17, 4.2.1.74 | AAA027D23_CDS_393 | -
(S)-3-Hydroxyhexadecanoyl-CoA hydro-lyase | (S)-3-Hydroxyhexadecanoyl-CoA ⇌ H2O + (2E)-Hexadecenoyl-CoA | cytosol | 4.2.1.17, 4.2.1.74 | AAA027D23_CDS_393 | -
(S)-Hydroxyoctanoyl-CoA hydro-lyase | (S)-Hydroxyoctanoyl-CoA ⇌ H2O + (2E)-Octenoyl-CoA | cytosol | 4.2.1.17, 4.2.1.74 | AAA027D23_CDS_393 | -

Subsystem: Fatty acid elongation